Urea cycle in Staphylococcus intermedius
Subsystem of Staphylococcus_intermedius_ATCC_27335 (opencobra/cobratoolbox), a genome-scale metabolic model of Staphylococcus intermedius. It holds 3 reactions and 2 genes.

- L-Glutamate 5-semialdehyde => 1-Pyrroline-5-carboxylate + H2O + H+ in the cytosol. L-Glutamate 5-Semialdehyde Dehydratase (Spontaneous), encoded by unknown gene.
- Carbamoyl phosphate + Ornithine <=> L-citrulline + H+ + phosphate in the cytosol. ornithine carbamoyltransferase (EC 2.1.3.3), encoded by g.31991.CDS.117.
- H+ + Ornithine => CO2 + Putrescine in the cytosol. Ornithine Decarboxylase (EC 4.1.1.17), encoded by g.31991.CDS.410.